Lysine biosynthesis in Ruminiclostridium cellulolyticum H10
Subsystem of KBase model GCF_000022065.1, a genome-scale metabolic model of Ruminiclostridium cellulolyticum H10. It holds 6 reactions and 3 genes.
The model file names no subsystems; reactions are grouped by the subsystem or pathway that their identifiers have in BiGG, VMH, KEGG or MetaCyc, so a group may be only a fragment of its pathway.

- ATP + meso-2,6-Diaminopimelate + UDP-N-acetylmuramoyl-L-alanyl-D-glutamate => ADP + Phosphate + H+ + UDP-N-acetylmuramoyl-L-alanyl-D-gamma-glutamyl-meso-2-6-diaminopimelate in the cytosol. UDP-N-acetylmuramoyl-L-alanyl-D-glutamate:(L)-meso-2,6-diaminoheptanedioate gamma-ligase (ADP-forming) (EC 6.3.2.13), encoded by CCEL_RS02410.
- ATP + Ala-Ala + UDP-N-acetylmuramoyl-L-alanyl-D-gamma-glutamyl-meso-2-6-diaminopimelate => ADP + Phosphate + H+ + UDP-N-acetylmuramoyl-L-alanyl-D-glutamyl-6-carboxy-L-lysyl-D-alanyl- D-alanine in the cytosol. UDP-N-acetylmuramoyl-L-alanyl-D-glutamyl-meso-2,6-diaminoheptanedioate:D-alanyl-D-alanine ligase(ADP-forming) (EC 6.3.2.10, 6.3.2.15), no gene assigned.
- H2O + NADP + meso-2,6-Diaminopimelate <=> NADPH + NH3 + H+ + L-2-Amino-6-oxopimelate in the cytosol. meso-2,6-diaminoheptanedioate:NADP+ oxidoreductase (deaminating) (EC 1.4.1.16), encoded by CCEL_RS12820.
- L-2-Amino-6-oxopimelate <=> H2O + H+ + tetrahydrodipicolinate in the cytosol. rxn03012 (EC 3.5.99.-), no gene assigned.
- H+ + meso-2,6-Diaminopimelate => CO2 + L-Lysine in the cytosol. meso-2,6-diaminoheptanedioate carboxy-lyase (L-lysine-forming) (EC 4.1.1.20), encoded by CCEL_RS12825.
- NADPH + H+ + Dihydrodipicolinate => NADP + tetrahydrodipicolinate in the cytosol. 2,3,4,5-Tetrahydrodipicolinate:NADP+ oxidoreductase (EC 1.3.1.26), no gene assigned.